Roseobacter-litoralis-strain-B14-M9 (27410/27410-2020-group-project-group11_-roseobacter): Redox Metabolism
Organism: Roseobacter litoralis
3 reactions and 3 genes.
The model file names no subsystems; reactions are grouped by the subsystem or pathway that their identifiers have in BiGG, VMH, KEGG or MetaCyc, so a group may be only a fragment of its pathway.

reaction | equation | compartment | EC | gene rule | PMID
NO | Nitric oxide + Superoxide anion => Nitrate | cytosol | - | - | -
Peroxidase (multiple substrates) | Hydrogen peroxide + Methanol => Formaldehyde + 2 H2O | cytosol | 1.11.1.7 | WP_187431106.1 | -
Aldehyde dehydrogenase  formaldehyde  NAD | Formaldehyde + H2O + NAD+ => Formate + 2 H+ + NADH | cytosol | 1.2.1.46 | WP_187429436.1 or WP_187430337.1 | -